One subsystem of 483.52 (emmamglass/PATHGENN), a genome-scale metabolic model of Neisseria cinerea: 3 reactions and 2 genes.
The model file names no subsystems; reactions are grouped by the subsystem or pathway that their identifiers have in BiGG, VMH, KEGG or MetaCyc, so a group may be only a fragment of its pathway.
Identifiers like nla:NLA_18870 are KEGG genes, often of other species, which seem to stand in for this genome's matching genes.

reaction | equation | compartment | EC | gene rule | PMID
phenylacrylic acid decarboxylase | 4-Coumarate + H+ => 4-Vinylphenol + CO2 | cytosol | 4.1.1.- | nla:NLA_18870 | -
rxn02415 | Caffeate + H+ => 3,4-Dihydroxystyrene + CO2 | cytosol | 4.1.1.- | nla:NLA_18870 | -
S-Adenosyl-L-Methionine:Caffeoyl-Coa 3-O-Methyltransferase | 5-Hydroxyferuloyl-CoA + S-Adenosyl-L-methionine <=> Sinapoyl-CoA + S-Adenosyl-homocysteine + H+ | cytosol | 2.1.1.104 | npu:Npun_R3683 | -

Genes: nla:NLA_18870, npu:Npun_R3683

Subsystem: Phenylpropanoid biosynthesis